16bestgem Ectocarpus sp6 SP: L-isoleucine biosynthesis I (from threonine)
Organism: Ectocarpus
6 reactions and 12 genes.

reaction | equation | compartment | EC | gene rule | PMID
L-Isoleucine:2-oxoglutarate aminotransferase | L-isoleucine + 2-oxoglutarate <-> L-glutamate + (3S)-3-methyl-2-oxopentanoate | cytosol | - | (Ecto_sp6_S_contig20_6206_1 and Ecto_sp6_S_contig20_6203_1) or (Ecto_sp6_S_contig20_6207_1) or (Ecto_sp6_S_contig20_6203_1) or (Ecto_sp6_S_contig2_6024_1) or (Ecto_sp6_S_contig20_6206_1) | -
RXN-15121 | (2Z)-2-aminobut-2-enoate -> 2-iminobutanoate | cytosol | - | - | -
RXN-15123 | 2-iminobutanoate + H2O + H+ -> 2-oxobutanoate + ammonium | cytosol | - | (Ecto_sp6_S_contig189_5386_1) or (Ecto_sp6_S_contig75_16571_1) | -
2-aceto-2-hydroxy-butyrate synthase | H+ + pyruvate + 2-oxobutanoate -> (S)-2-aceto-2-hydroxybutanoate + CO2 | cytosol | - | (Ecto_sp6_S_contig202_6357_1) or (Ecto_sp6_S_contig33_10010_1) or (Ecto_sp6_S_contig39_11177_1) | -
ketol-acid reductoisomerase (2-Acetolactate) | H+ + (S)-2-aceto-2-hydroxybutanoate + NADPH -> (R)-2,3-dihydroxy-3-methylpentanoate + NADP+ | cytosol | - | (Ecto_sp6_S_contig3_8877_1) or (Ecto_sp6_S_contig85_17657_1) | -
2,3-Dihydroxy-3-methylvalerate dehydratase | (R)-2,3-dihydroxy-3-methylpentanoate -> (3S)-3-methyl-2-oxopentanoate + H2O | cytosol | - | Ecto_sp6_S_contig38_10874_1 | -

Genes: Ecto_sp6_S_contig3_8877_1, Ecto_sp6_S_contig85_17657_1, Ecto_sp6_S_contig202_6357_1, Ecto_sp6_S_contig33_10010_1, Ecto_sp6_S_contig39_11177_1, Ecto_sp6_S_contig20_6206_1, Ecto_sp6_S_contig20_6203_1, Ecto_sp6_S_contig20_6207_1, Ecto_sp6_S_contig2_6024_1, Ecto_sp6_S_contig38_10874_1, Ecto_sp6_S_contig189_5386_1, Ecto_sp6_S_contig75_16571_1